Metabolic pathways - Semicossyphus pulcher (California sheephead) (part 11 of 12)
KEGG pathway spul01100
Organism: Semicossyphus pulcher (California sheephead) (Eukaryotes > Animals > Fishes > other Teleostei)
The steps and any description are KEGG's general ones. This genome's genes are matched to them by orthology.

[Further reactions]
  Arachidonate <=> 11,12-EET. Arachidonate + Oxygen + NADPH + H+ <=> 11,12-EET + NADP+ + H2O (R07050, EC 1.14.14.1). Catalysed by cytochrome P450 family 2 subfamily J: 138606967.
  11,12-EET <=> 11,12-DHET. 11,12-EET + H2O <=> 11,12-DHET (R07109, EC 3.3.2.10). Catalysed by soluble epoxide hydrolase / lipid-phosphate phosphatase: ephx2.
  Arachidonate <=> 8,9-EET. Arachidonate + Oxygen + NADPH + H+ <=> 8,9-EET + NADP+ + H2O (R07051, EC 1.14.14.1). Catalysed by cytochrome P450 family 2 subfamily J: 138606967.
  8,9-EET <=> 8,9-DHET. 8,9-EET + H2O <=> 8,9-DHET (R07110, EC 3.3.2.10). Catalysed by soluble epoxide hydrolase / lipid-phosphate phosphatase: ephx2.
  Arachidonate <=> 5,6-EET. Arachidonate + Oxygen + NADPH + H+ <=> 5,6-EET + NADP+ + H2O (R07052, EC 1.14.14.1). Catalysed by cytochrome P450 family 2 subfamily J: 138606967.
  5,6-EET <=> 5,6-DHET. 5,6-EET + H2O <=> 5,6-DHET (R07111, EC 3.3.2.10). Catalysed by soluble epoxide hydrolase / lipid-phosphate phosphatase: ephx2.
  Prostaglandin H2 <=> Prostaglandin I2 (R02267, EC 5.3.99.4). Catalysed by prostacyclin synthase: 138605538, ptgis (138606311).
  Prostaglandin D2 <=> Prostaglandin H2. Prostaglandin H2 <=> Prostaglandin D2 (R02266, EC 5.3.99.2). Catalysed by prostaglandin-H2 D-isomerase: 138595878.
  Thromboxane A2 <=> Prostaglandin H2. Prostaglandin H2 <=> Thromboxane A2 (R02268, EC 5.3.99.5). Catalysed by thromboxane-A synthase: tbxas1 (138612745).
  Nicotinamide-beta-riboside <=> Nicotinamide. Nicotinamide-beta-riboside + Orthophosphate <=> Nicotinamide + alpha-D-Ribose 1-phosphate (R02294, EC 2.4.2.1). Catalysed by purine-nucleoside phosphorylase: pnp5a, pnp4a, pnp4b, 138612093, pnp6.
  Nicotinamide-beta-riboside <=> Nicotinamide D-ribonucleotide. Nicotinamide D-ribonucleotide + H2O <=> Nicotinamide-beta-riboside + Orthophosphate (R02323, EC 3.1.3.5). Catalysed by 5'-nucleotidase: 138584262, nt5c2a, 138591769, 138593616, nt5c2b, nt5c2l1, nt5c1aa, 138613448; 5'-nucleotidase: nt5e.
  Nicotinamide D-ribonucleotide <=> NAD+. NAD+ + H2O <=> AMP + Nicotinamide D-ribonucleotide (R00103, EC 3.6.1.22, 3.6.1.9). Catalysed by ectonucleotide pyrophosphatase/phosphodiesterase family member 1/3: 138608383, enpp1; NAD+ diphosphatase: nudt13, nudt12.
  Nicotinamide D-ribonucleotide <=> NAD+. ATP + Nicotinamide D-ribonucleotide <=> Diphosphate + NAD+ (R00137, EC 2.7.7.1, 2.7.7.18). Catalysed by nicotinamide mononucleotide adenylyltransferase: nmnat1, nmnat3, nmnat2.
  Nicotinamide D-ribonucleotide <=> Nicotinamide. Nicotinamide D-ribonucleotide + Diphosphate <=> Nicotinamide + 5-Phospho-alpha-D-ribose 1-diphosphate (R01271, EC 2.4.2.12). Catalysed by nicotinamide phosphoribosyltransferase: nampt1 (138599466), nampt2 (138605645).
  Nicotinamide-beta-riboside <=> Nicotinamide D-ribonucleotide. ATP + Nicotinamide-beta-riboside <=> ADP + Nicotinamide D-ribonucleotide (R02324, EC 2.7.1.22). Catalysed by nicotinamide/nicotinate riboside kinase: mibp, mibp2, nmrk1, 138611419.
  Bilirubin <=> Bilirubin beta-diglucuronide. 2 UDP-glucuronate + Bilirubin <=> 2 UDP + Bilirubin beta-diglucuronide (R02389, EC 2.4.1.17). Catalysed by glucuronosyltransferase: 138592120, 138596194, 138596537, 138596579, 138612453.
  Bilirubin <=> Biliverdin. Bilirubin + NAD+ <=> Biliverdin + NADH + H+ (R02391, EC 1.3.1.24). Catalysed by biliverdin reductase: blvra (138611804); biliverdin reductase / flavin reductase: blvrb (138597214).
  Bilirubin <=> Biliverdin. Bilirubin + NADP+ <=> Biliverdin + NADPH + H+ (R02393, EC 1.3.1.24). Catalysed by biliverdin reductase: blvra; biliverdin reductase / flavin reductase: blvrb.
  Cysteamine <=> Hypotaurine. Cysteamine + Oxygen <=> Hypotaurine (R02467, EC 1.13.11.19). Catalysed by cysteamine dioxygenase: adob (138588690), adoa (138593877).
  Deoxycytidine <=> Deoxyuridine. Deoxycytidine + H2O <=> Deoxyuridine + Ammonia (R02485, EC 3.5.4.5). Catalysed by cytidine deaminase: 138600430, cdab.
  Deoxyuridine <=> dUMP. ATP + Deoxyuridine <=> ADP + dUMP (R02099, EC 2.7.1.21). Catalysed by thymidine kinase: tk2, tk1.
  Deoxyuridine <=> dUMP. dUMP + H2O <=> Deoxyuridine + Orthophosphate (R02102, EC 3.1.3.5, 3.1.3.89). Catalysed by 5'-nucleotidase: 138584262, nt5c2a, 138591769, 138593616, nt5c2b, nt5c2l1, nt5c1aa, 138613448; 5'-deoxynucleotidase: hddc2; 5'-nucleotidase: nt5e.
  Deoxyuridine <=> Uracil. Deoxyuridine + Orthophosphate <=> Uracil + 2-Deoxy-D-ribose 1-phosphate (R02484, EC 2.4.2.3, 2.4.2.1). Catalysed by uridine phosphorylase: upp1, upp2; purine-nucleoside phosphorylase: pnp5a, pnp4a, pnp4b, 138612093, pnp6.
  (R)-Lactaldehyde <=> Methylglyoxal. (R)-Lactaldehyde + NAD+ <=> Methylglyoxal + NADH + H+ (R02527, EC 1.1.1.79). Catalysed by glyoxylate/hydroxypyruvate reductase: grhprb, grhpra.
  Prostaglandin F2alpha <=> Prostaglandin E2. Prostaglandin F2alpha + NADP+ <=> Prostaglandin E2 + NADPH + H+ (R02581, EC 1.1.1.184, 1.1.1.189). Catalysed by carbonyl reductase 1: cbr1.
  Prostaglandin E2 <=> Prostaglandin H2. Prostaglandin H2 <=> Prostaglandin E2 (R02265, EC 5.3.99.3). Catalysed by microsomal prostaglandin-E synthase 2: ptgesl (138610468); microsomal prostaglandin-E synthase 1: ptges (138602107); cytosolic prostaglandin-E synthase: 138589300, ptges3a (138589536).
  N-Trimethyl-2-aminoethylphosphonate <=> CMP-N-trimethyl-2-aminoethylphosphonate. CTP + N-Trimethyl-2-aminoethylphosphonate <=> Diphosphate + CMP-N-trimethyl-2-aminoethylphosphonate (R02590, EC 2.7.7.15). Catalysed by choline-phosphate cytidylyltransferase: pcyt1ba, 138600404, pcyt1aa.
  CMP-N-trimethyl-2-aminoethylphosphonate <=> Diacylglyceryl-N-trimethyl-2-aminoethylphosphonate. CMP-N-trimethyl-2-aminoethylphosphonate + 1,2-Diacyl-sn-glycerol <=> CMP + Diacylglyceryl-N-trimethyl-2-aminoethylphosphonate (R04922, EC 2.7.8.2). Catalysed by diacylglycerol cholinephosphotransferase: chpt1; choline/ethanolamine phosphotransferase: cept1b.
  beta-D-Fructose 2,6-bisphosphate <=> beta-D-Fructose 6-phosphate. beta-D-Fructose 2,6-bisphosphate + H2O <=> beta-D-Fructose 6-phosphate + Orthophosphate (R02731, EC 3.1.3.46). Catalysed by 6-phosphofructo-2-kinase / fructose-2,6-biphosphatase 3: pfkfb3 (138599328); fructose-2,6-bisphosphatase: tigarb (138599486), tigara (138613445).
  beta-D-Fructose 6-phosphate <=> alpha-D-Glucose 6-phosphate. alpha-D-Glucose 6-phosphate <=> beta-D-Fructose 6-phosphate (R02740, EC 5.3.1.9). Catalysed by glucose-6-phosphate isomerase: gpib, gpia.
  2-Deoxy-D-ribose 1-phosphate <=> 2-Deoxy-D-ribose 5-phosphate (R02749, EC 5.4.2.7). Catalysed by phosphoglucomutase / phosphopentomutase: pgm2.
  2-Deoxy-D-ribose 5-phosphate <=> D-Glyceraldehyde 3-phosphate. 2-Deoxy-D-ribose 5-phosphate <=> D-Glyceraldehyde 3-phosphate + Acetaldehyde (R01066, EC 4.1.2.4). Catalysed by deoxyribose-phosphate aldolase: dera (138599572).
  2-Deoxy-D-ribose 5-phosphate <=> Deoxyribose. 2-Deoxy-D-ribose 5-phosphate + ADP <=> Deoxyribose + ATP (R02750, EC 2.7.1.15). Catalysed by ribokinase: rbks.
  3-Oxoacyl-[acyl-carrier protein] <=> (3R)-3-Hydroxyacyl-[acyl-carrier protein]. (3R)-3-Hydroxyacyl-[acyl-carrier protein] + NADP+ <=> 3-Oxoacyl-[acyl-carrier protein] + NADPH + H+ (R02767, EC 1.1.1.-). Catalysed by carbonyl reductase 4 / 3-oxoacyl-[acyl-carrier protein] reductase beta subunit: cbr4.
  P1,P4-Bis(5'-xanthosyl) tetraphosphate <=> XTP. P1,P4-Bis(5'-xanthosyl) tetraphosphate + H2O <=> XTP + Xanthosine 5'-phosphate (R02805, EC 3.6.1.17). Catalysed by bis(5'-nucleosidyl)-tetraphosphatase: nudt2.
  XTP <=> Xanthosine 5'-phosphate. XTP + H2O <=> Xanthosine 5'-phosphate + Diphosphate (R02720, EC 3.6.1.66). Catalysed by XTP/dITP diphosphohydrolase: itpa.
  21-Deoxycortisol <=> Cortisol. 21-Deoxycortisol + [Reduced NADPH---hemoprotein reductase] + Oxygen <=> Cortisol + [Oxidized NADPH---hemoprotein reductase] + H2O (R02838, EC 1.14.14.16). Catalysed by steroid 21-monooxygenase: cyp21a2.
  5-Hydroxyindoleacetaldehyde <=> Serotonin. Serotonin + H2O + Oxygen <=> 5-Hydroxyindoleacetaldehyde + Ammonia + Hydrogen peroxide (R02908, EC 1.4.3.4). Catalysed by monoamine oxidase: maoa, 138605228.
  Pantetheine <=> Pantetheine 4'-phosphate. ATP + Pantetheine <=> ADP + Pantetheine 4'-phosphate (R02971, EC 2.7.1.33). Catalysed by type II pantothenate kinase: pank1a, pank2.
  Leukotriene B4 <=> Leukotriene A4. Leukotriene A4 + H2O <=> Leukotriene B4 (R03057, EC 3.3.2.6). Catalysed by leukotriene-A4 hydrolase: lta4h (138599565).
  5(S)-HPETE <=> 5(S)-HETE. 2 Glutathione + 5(S)-HPETE <=> Glutathione disulfide + 5(S)-HETE + H2O (R07034, EC 1.11.1.12). Catalysed by phospholipid-hydroperoxide glutathione peroxidase: gpx4a, 138611338.
  Leukotriene C4 <=> Leukotriene A4. Leukotriene A4 + Glutathione <=> Leukotriene C4 (R03059, EC 4.4.1.20). Catalysed by leukotriene-C4 synthase: ltc4s (138598549).
  3-Mercaptolactate <=> Mercaptopyruvate. 3-Mercaptolactate + NAD+ <=> Mercaptopyruvate + NADH + H+ (R03104, EC 1.1.1.27). Catalysed by L-lactate dehydrogenase: ldhba, ldhbb, ldha.
  N-Formyl-L-aspartate <=> L-Aspartate. N-Formyl-L-aspartate + H2O <=> Formate + L-Aspartate (R00526, EC 3.5.1.15). Catalysed by aspartoacylase: aspa.
  4-Trimethylammoniobutanal <=> 4-Trimethylammoniobutanoate. 4-Trimethylammoniobutanal + NAD+ + H2O <=> 4-Trimethylammoniobutanoate + NADH + H+ (R03283, EC 1.2.1.3, 1.2.1.47). Catalysed by aldehyde dehydrogenase (NAD+): 138583794, aldh3a2b, aldh16a1, 138604588, 138604592; aldehyde dehydrogenase family 9 member A1: aldh9a1a.1, aldh9a1b; aldehyde dehydrogenase family 7 member A1: aldh7a1.
  4-Trimethylammoniobutanoate <=> Carnitine. 4-Trimethylammoniobutanoate + 2-Oxoglutarate + Oxygen <=> Carnitine + Succinate + CO2 (R02397, EC 1.14.11.1). Catalysed by gamma-butyrobetaine dioxygenase: bbox1 (138588841).
  Pseudouridine <=> Pseudouridine 5'-phosphate. ATP + Pseudouridine <=> ADP + Pseudouridine 5'-phosphate (R03315, EC 2.7.1.83). Catalysed by pseudouridylate synthase / pseudouridine kinase: 138613356.
  D-myo-Inositol 1,3-bisphosphate <=> Inositol 1-phosphate. D-myo-Inositol 1,3-bisphosphate + H2O <=> Inositol 1-phosphate + Orthophosphate (R03330, EC 3.1.3.64). Catalysed by myotubularin: mtm1.
  Protein lysine <=> Procollagen 5-hydroxy-L-lysine. Protein lysine + 2-Oxoglutarate + Oxygen <=> Procollagen 5-hydroxy-L-lysine + Succinate + CO2 (R03376, EC 1.14.11.4). Catalysed by procollagen-lysine,2-oxoglutarate 5-dioxygenase 1: plod1a (138589914); procollagen-lysine,2-oxoglutarate 5-dioxygenase 2: plod2 (138595846); lysyl hydroxylase/galactosyltransferase/glucosyltransferase: plod3 (138600676).
  Procollagen 5-hydroxy-L-lysine <=> 5-(D-Galactosyloxy)-L-lysine-procollagen. UDP-alpha-D-galactose + Procollagen 5-hydroxy-L-lysine <=> UDP + 5-(D-Galactosyloxy)-L-lysine-procollagen (R03380, EC 2.4.1.50). Catalysed by collagen beta-1,O-galactosyltransferase: 138594802, cercam (138601943), colgalt1a (138603134), colgalt2b (138607319); lysyl hydroxylase/galactosyltransferase/glucosyltransferase: plod3.
  5-Phosphooxy-L-lysine <=> L-2-Aminoadipate 6-semialdehyde. 5-Phosphooxy-L-lysine + H2O <=> L-2-Aminoadipate 6-semialdehyde + Ammonia + Orthophosphate (R10270, EC 4.2.3.134). Catalysed by 5-phosphonooxy-L-lysine phospho-lyase: phykpl (138597886).
  1-(1-Alkenyl)-sn-glycero-3-phosphoethanolamine <=> sn-Glycero-3-phosphoethanolamine. 1-(1-Alkenyl)-sn-glycero-3-phosphoethanolamine + H2O <=> Aldehyde + sn-Glycero-3-phosphoethanolamine (R03415, EC 3.3.2.2). Catalysed by alkenylglycerophosphocholine hydrolase: tmem86b (138603195), tmem86a (138613276).
  N6,N6,N6-Trimethyl-L-lysine <=> (3S)-3-Hydroxy-N6,N6,N6-trimethyl-L-lysine. N6,N6,N6-Trimethyl-L-lysine + 2-Oxoglutarate + Oxygen <=> (3S)-3-Hydroxy-N6,N6,N6-trimethyl-L-lysine + Succinate + CO2 (R03451, EC 1.14.11.8). Catalysed by trimethyllysine dioxygenase: tmlhe (138602497).
  1D-myo-Inositol 3,4,5,6-tetrakisphosphate <=> 1D-myo-Inositol 1,3,4,5,6-pentakisphosphate. ATP + 1D-myo-Inositol 3,4,5,6-tetrakisphosphate <=> ADP + 1D-myo-Inositol 1,3,4,5,6-pentakisphosphate (R03479, EC 2.7.1.134). Catalysed by inositol-1,3,4-trisphosphate 5/6-kinase / inositol-tetrakisphosphate 1-kinase: itpk1b, 138604598.
  Phylloquinone <=> Vitamin K1 epoxide. Phylloquinone + Oxidized dithiothreitol + H2O <=> Vitamin K1 epoxide + Dithiothreitol (R03511, EC 1.17.4.4). Catalysed by vitamin-K-epoxide reductase (warfarin-sensitive): vkorc1 (138593345), vkorc1l1 (138601881).
  Vitamin K1 epoxide <=> Phylloquinol. Gla protein + Vitamin K1 epoxide + H2O <=> Gla protein precursor + Phylloquinol + CO2 + Oxygen (R05144, EC 4.1.1.90). Catalysed by vitamin K-dependent gamma-carboxylase: ggcx (138602098).
  2-Hydroxyglutarate <=> 2-Oxoglutarate. 2-Hydroxyglutarate + FAD <=> 2-Oxoglutarate + FADH2 (R03534, EC 1.1.99.2). Catalysed by 2-hydroxyglutarate dehydrogenase: l2hgdh (138591501).
  Carbamate <=> Carbamoyl phosphate. ATP + Carbamate <=> ADP + Carbamoyl phosphate (R01395, EC 6.3.5.5). Catalysed by carbamoyl-phosphate synthase / aspartate carbamoyltransferase / dihydroorotase: cad.
  L-Selenocysteine <=> L-Alanine + Hydrogen selenide. L-Selenocysteine + Reduced acceptor <=> Hydrogen selenide + L-Alanine + Acceptor (R03599, EC 4.4.1.16). Catalysed by selenocysteine lyase: scly (138607642).
  Hydrogen selenide <=> Selenophosphoric acid. ATP + Hydrogen selenide + H2O <=> AMP + Selenophosphoric acid + Orthophosphate (R03595, EC 2.7.9.3). Catalysed by selenide, water dikinase: sephs3 (138589464), sephs1 (138612766).
  Selenophosphoric acid <=> L-Selenocysteinyl-tRNA(Sec). O-Phosphoseryl-tRNA(Sec) + Selenophosphoric acid + H2O <=> L-Selenocysteinyl-tRNA(Sec) + 2 Orthophosphate (R08224, EC 2.9.1.2). Catalysed by O-phospho-L-seryl-tRNASec:L-selenocysteinyl-tRNA synthase: sepsecs (138600810).
  Linoleate <=> Phosphatidylcholine. Phosphatidylcholine + H2O <=> 1-Acyl-sn-glycero-3-phosphocholine + Linoleate (R07064, EC 3.1.1.4). Catalysed by secretory phospholipase A2: pla2g3, 138610509; cytosolic phospholipase A2: 138602742, 138602944, 138603089; calcium-independent phospholipase A2: pla2g6; HRAS-like suppressor 3: 138591623, 138598147, plaat1l.
  Glutaminyl-tRNA <=> L-Glutamine. ATP + L-Glutamine + tRNA(Gln) <=> AMP + Diphosphate + Glutaminyl-tRNA (R03652, EC 6.1.1.18). Catalysed by glutaminyl-tRNA synthetase: qars1 (138589623).
  L-Dopachrome <=> 5,6-Dihydroxyindole-2-carboxylate (R03673, EC 5.3.3.12). Catalysed by dopachrome tautomerase: dct (138592328).
  5,6-Dihydroxyindole-2-carboxylate <=> 5,6-Indolequinone-2-carboxylic acid. 2 5,6-Dihydroxyindole-2-carboxylate + Oxygen <=> 2 5,6-Indolequinone-2-carboxylic acid + 2 H2O (R08965, EC 1.14.18.-). Catalysed by tyrosinase-related protein 1: tyrp1b (138594648), 138600795.
  5,6-Dihydroxyindole <=> Indole-5,6-quinone. 2 5,6-Dihydroxyindole + Oxygen <=> 2 Indole-5,6-quinone + 2 H2O (R04884, EC 1.14.18.1). Catalysed by tyrosinase: tyr, 138597719.
  2-Dehydro-3-deoxy-L-fuconate <=> L-Fuconate. L-Fuconate <=> 2-Dehydro-3-deoxy-L-fuconate + H2O (R03688, EC 4.2.1.68). Catalysed by L-fuconate dehydratase: enosf1 (138595773).
  Aminoacetone <=> Methylglyoxal. Aminoacetone + H2O + Oxygen <=> Methylglyoxal + Ammonia + Hydrogen peroxide (R02529, EC 1.4.3.21, 1.4.3.4). Catalysed by monoamine oxidase: maoa, 138605228; primary-amine oxidase: 138602982.
  Linoleoyl-CoA <=> gamma-Linolenoyl-CoA. Linoleoyl-CoA + 2 Ferrocytochrome b5 + Oxygen + 2 H+ <=> gamma-Linolenoyl-CoA + 2 Ferricytochrome b5 + 2 H2O (R03814, EC 1.14.19.3). Catalysed by acyl-CoA 6-desaturase (Delta-6 desaturase): fads2 (138613209).
  Phylloquinone <=> Phylloquinol. Phylloquinone + NADH + H+ <=> Phylloquinol + NAD+ (R03816, EC 1.6.5.2). Catalysed by NAD(P)H dehydrogenase (quinone): 138592606, nqo1.
  Protein lysine <=> Protein N6-methyl-L-lysine. Protein lysine + S-Adenosyl-L-methionine <=> Protein N6-methyl-L-lysine + S-Adenosyl-L-homocysteine (R03875, EC 2.1.1.354, 2.1.1.355, 2.1.1.356, 2.1.1.357, 2.1.1.359, 2.1.1.360, 2.1.1.361, 2.1.1.364, 2.1.1.367, 2.1.1.370, 2.1.1.371, 2.1.1.60). Catalysed by [histone H3]-lysine9 N-methyltransferase (ecotropic virus integration site 1 protein): mecom (138596892); [histone H3]-lysine4 N-trimethyltransferase ASH1L: 138583642, ash1l (138608335); [histone H3]-lysine4 N-trimethyltransferase MLL1: kmt2a (138597528); [histone H3]-lysine4 N-trimethyltransferase MLL3: kmt2ca (138595784), kmt2cb (138612032); [histone H3]-lysine4 N-trimethyltransferase MLL5: kmt2e (138599332); [histone H3]-lysine9 N-trimethyltransferase SUV39H: 138589913; [histone H3]-lysine9 N-trimethyltransferase EHMT: ehmt1b (138605108), ehmt2 (138608469), ehmt1a (138609676); [histone H3]-lysine4 N-trimethyltransferase SETD1: setd1ba (138602210), setd1a (138604083); [histone H3]-lysine36 N-trimethyltransferase: setd2 (138583903); [histone H3]-lysine36 N-dimethyltransferase NSD2: nsd2 (138591469); [histone H3]-lysine4 N-dimethyltransferase / [histone H3]-lysine27 N-dimethyltransferase: nsd3 (138609937); [histone H3]-lysine4/36 N-trimethyltransferase SMYD: smyd2a (138585184), smyd3 (138590345), smyd1a (138605176), smyd1b (138610438), 138613444; [histone H3]-lysine79 N-trimethyltransferase: dot1l (138607016); [histone H4]-lysine20 N-methyltransferase SETD8: kmt5aa (138602260), kmt5ab (138610267); [histone H3]-lysine27 N-trimethyltransferase EZH2: ezh2 (138595579); [histone H3]-lysine4 N-methyltransferase: setd7 (138598566); [histone H3]-lysine9 N-trimethyltransferase PRDM2: prdm2a (138590141), prdm2b (138606168); [histone H3]-lysine36 N-dimethyltransferase SETMAR: setmar (138606361); [histone H3]-lysine4 N-trimethyltransferase MLL4: kmt2bb (138584512), kmt2ba (138608454); [histone H3]-lysine36 N-dimethyltransferase NSD1: nsd1b (138596827), nsd1a (138598136); [histone H3]-lysine27 N-trimethyltransferase EZH1: ezh1 (138603081); [histone H3]-lysine9 N-trimethyltransferase SETDB2: setdb2 (138603516); calmodulin-lysine N-methyltransferase: camkmt (138588807); [histone H4]-lysine20 N-methyltransferase PRDM6: prdm6 (138610278); [histone H3]-lysine4 N-trimethyltransferase PRDM7/9: prdm9 (138593581); [histone H3]-lysine9 N-methyltransferase: prdm16 (138589257).
  Protein N6-methyl-L-lysine <=> Protein N6,N6-dimethyl-L-lysine. S-Adenosyl-L-methionine + Protein N6-methyl-L-lysine <=> S-Adenosyl-L-homocysteine + Protein N6,N6-dimethyl-L-lysine (R04866, EC 2.1.1.354, 2.1.1.355, 2.1.1.356, 2.1.1.357, 2.1.1.359, 2.1.1.360, 2.1.1.362, 2.1.1.370, 2.1.1.371, 2.1.1.60). Catalysed by [histone H3]-lysine4 N-trimethyltransferase ASH1L: 138583642, ash1l; [histone H3]-lysine4 N-trimethyltransferase MLL1: kmt2a; [histone H3]-lysine4 N-trimethyltransferase MLL3: kmt2ca, kmt2cb; [histone H3]-lysine4 N-trimethyltransferase MLL5: kmt2e; [histone H3]-lysine9 N-trimethyltransferase SUV39H: 138589913; [histone H3]-lysine9 N-trimethyltransferase EHMT: ehmt1b, ehmt2, ehmt1a; [histone H3]-lysine4 N-trimethyltransferase SETD1: setd1ba, setd1a; [histone H3]-lysine36 N-trimethyltransferase: setd2; [histone H3]-lysine36 N-dimethyltransferase NSD2: nsd2; [histone H3]-lysine4 N-dimethyltransferase / [histone H3]-lysine27 N-dimethyltransferase: nsd3; [histone H3]-lysine4/36 N-trimethyltransferase SMYD: smyd2a, smyd3, smyd1a, smyd1b, 138613444; [histone H3]-lysine79 N-trimethyltransferase: dot1l; [histone H4]-N-methyl-L-lysine20 N-methyltransferase: kmt5c (138604412), kmt5b (138606808), 138608264; [histone H3]-lysine27 N-trimethyltransferase EZH2: ezh2; [histone H3]-lysine9 N-trimethyltransferase PRDM2: prdm2a, prdm2b; [histone H3]-lysine36 N-dimethyltransferase SETMAR: setmar; [histone H3]-lysine4 N-trimethyltransferase MLL4: kmt2bb, kmt2ba; [histone H3]-lysine36 N-dimethyltransferase NSD1: nsd1b, nsd1a; [histone H3]-lysine27 N-trimethyltransferase EZH1: ezh1; [histone H3]-lysine9 N-trimethyltransferase SETDB2: setdb2; calmodulin-lysine N-methyltransferase: camkmt; [histone H3]-lysine4 N-trimethyltransferase PRDM7/9: prdm9.
  Protein N6,N6-dimethyl-L-lysine <=> Protein N6,N6,N6-trimethyl-L-lysine. S-Adenosyl-L-methionine + Protein N6,N6-dimethyl-L-lysine <=> S-Adenosyl-L-homocysteine + Protein N6,N6,N6-trimethyl-L-lysine (R04867, EC 2.1.1.354, 2.1.1.355, 2.1.1.356, 2.1.1.359, 2.1.1.360, 2.1.1.366, 2.1.1.60). Catalysed by [histone H3]-lysine4 N-trimethyltransferase ASH1L: 138583642, ash1l; [histone H3]-lysine4 N-trimethyltransferase MLL1: kmt2a; [histone H3]-lysine4 N-trimethyltransferase MLL3: kmt2ca, kmt2cb; [histone H3]-lysine4 N-trimethyltransferase MLL5: kmt2e; [histone H3]-lysine9 N-trimethyltransferase SUV39H: 138589913; [histone H3]-lysine9 N-trimethyltransferase EHMT: ehmt1b, ehmt2, ehmt1a; [histone H3]-N6,N6-dimethyl-lysine9 N-methyltransferase: setdb1b (138583820); [histone H3]-lysine4 N-trimethyltransferase SETD1: setd1ba, setd1a; [histone H3]-lysine36 N-trimethyltransferase: setd2; [histone H3]-lysine36 N-dimethyltransferase NSD2: nsd2; [histone H3]-lysine4 N-dimethyltransferase / [histone H3]-lysine27 N-dimethyltransferase: nsd3; [histone H3]-lysine4/36 N-trimethyltransferase SMYD: smyd2a, smyd3, smyd1a, smyd1b, 138613444; [histone H3]-lysine79 N-trimethyltransferase: dot1l; [histone H3]-lysine27 N-trimethyltransferase EZH2: ezh2; [histone H3]-lysine9 N-trimethyltransferase PRDM2: prdm2a, prdm2b; [histone H3]-lysine4 N-trimethyltransferase MLL4: kmt2bb, kmt2ba; [histone H3]-lysine36 N-dimethyltransferase NSD1: nsd1b, nsd1a; [histone H3]-lysine27 N-trimethyltransferase EZH1: ezh1; [histone H3]-lysine9 N-trimethyltransferase SETDB2: setdb2; calmodulin-lysine N-methyltransferase: camkmt; [histone H3]-lysine4 N-trimethyltransferase PRDM7/9: prdm9.
  Glutaminyl-tRNA <=> L-Glutamyl-tRNA(Gln). Glutaminyl-tRNA + L-Glutamate + Orthophosphate + ADP <=> L-Glutamyl-tRNA(Gln) + L-Glutamine + ATP + H2O (R03905, EC 6.3.5.7). Catalysed by aspartyl-tRNA(Asn)/glutamyl-tRNA(Gln) amidotransferase subunit A: qrsl1 (138591434); aspartyl-tRNA(Asn)/glutamyl-tRNA(Gln) amidotransferase subunit B: gatb (138594971); aspartyl-tRNA(Asn)/glutamyl-tRNA(Gln) amidotransferase subunit C: 138609797.
  Chondroitin <=> Dermatan (R04104, EC 5.1.3.19). Catalysed by chondroitin-glucuronate 5-epimerase: dse (138583755), 138596138.
  3-Hydroxyisovaleryl-CoA <=> 3-Methylcrotonyl-CoA. 3-Hydroxyisovaleryl-CoA <=> 3-Methylcrotonyl-CoA + H2O (R04137, EC 4.2.1.17). Catalysed by enoyl-CoA hydratase: echs1; enoyl-CoA hydratase / 3-hydroxyacyl-CoA dehydrogenase / 3,2-trans-enoyl-CoA isomerase: ehhadh; enoyl-CoA hydratase / long-chain 3-hydroxyacyl-CoA dehydrogenase: hadhaa, hadhab.
  2-Acyl-1-alkyl-sn-glycero-3-phosphate <=> 1-Alkyl-2-acylglycerol. 2-Acyl-1-alkyl-sn-glycero-3-phosphate + H2O <=> 1-Alkyl-2-acylglycerol + Orthophosphate (R04162, EC 3.1.3.4). Catalysed by phospholipid phosphatase: plpp2a, 138594641, plpp1a, ppap2d, plpp3, plpp2b, 138610259, 138611471.
  Globoside <=> alpha-D-Galactosyl-(1->4)-beta-D-galactosyl-(1->4)-beta-D-glucosyl-(1<->1)-ceramide. alpha-D-Galactosyl-(1->4)-beta-D-galactosyl-(1->4)-beta-D-glucosyl-(1<->1)-ceramide + N-Acetyl-D-galactosamine <=> Globoside + H2O (R04184, EC 3.2.1.52). Catalysed by hexosaminidase: hexb, hexa.
  alpha-D-Galactosyl-(1->4)-beta-D-galactosyl-(1->4)-beta-D-glucosyl-(1<->1)-ceramide <=> Lactosylceramide. alpha-D-Galactosyl-(1->4)-beta-D-galactosyl-(1->4)-beta-D-glucosyl-(1<->1)-ceramide + H2O <=> D-Galactose + Lactosylceramide (R03618, EC 3.2.1.22). Catalysed by alpha-galactosidase: gla.
  (2S,3S)-3-Hydroxy-2-methylbutanoyl-CoA <=> 2-Methylacetoacetyl-CoA. (2S,3S)-3-Hydroxy-2-methylbutanoyl-CoA + NAD+ <=> 2-Methylacetoacetyl-CoA + NADH + H+ (R04203, EC 1.1.1.178, 1.1.1.35). Catalysed by 3-hydroxyacyl-CoA dehydrogenase: hadh; enoyl-CoA hydratase / 3-hydroxyacyl-CoA dehydrogenase / 3,2-trans-enoyl-CoA isomerase: ehhadh; 3-hydroxyacyl-CoA dehydrogenase / 3-hydroxy-2-methylbutyryl-CoA dehydrogenase: hsd17b10 (138590368).
  (2S,3S)-3-Hydroxy-2-methylbutanoyl-CoA <=> 2-Methylbut-2-enoyl-CoA. (2S,3S)-3-Hydroxy-2-methylbutanoyl-CoA <=> 2-Methylbut-2-enoyl-CoA + H2O (R04204, EC 4.2.1.17). Catalysed by enoyl-CoA hydratase: echs1; enoyl-CoA hydratase / 3-hydroxyacyl-CoA dehydrogenase / 3,2-trans-enoyl-CoA isomerase: ehhadh; enoyl-CoA hydratase / long-chain 3-hydroxyacyl-CoA dehydrogenase: hadhaa, hadhab.
  2-Methylbut-2-enoyl-CoA <=> (S)-2-Methylbutanoyl-CoA. (S)-2-Methylbutanoyl-CoA + Acceptor <=> 2-Methylbut-2-enoyl-CoA + Reduced acceptor (R03172, EC 1.3.8.1, 1.3.8.5, 1.3.8.7). Catalysed by butyryl-CoA dehydrogenase: acads; acyl-CoA dehydrogenase: acadm; short-chain 2-methylacyl-CoA dehydrogenase: acadsb.
  2-Aminoethylphosphonate <=> CMP-2-aminoethylphosphonate. CTP + 2-Aminoethylphosphonate <=> Diphosphate + CMP-2-aminoethylphosphonate (R04247, EC 2.7.7.14). Catalysed by ethanolamine-phosphate cytidylyltransferase: pcyt2, 138602760.
  CMP-2-aminoethylphosphonate <=> Diacylglyceryl-2-aminoethylphosphonate. CMP-2-aminoethylphosphonate + 1,2-Diacyl-sn-glycerol <=> CMP + Diacylglyceryl-2-aminoethylphosphonate (R04920, EC 2.7.8.1). Catalysed by ethanolaminephosphotransferase: selenoi; choline/ethanolamine phosphotransferase: cept1b.
  trans-3-Hydroxy-L-proline <=> 1-Pyrroline-2-carboxylate. trans-3-Hydroxy-L-proline <=> 1-Pyrroline-2-carboxylate + H2O (R04374, EC 4.2.1.77). Catalysed by trans-L-3-hydroxyproline dehydratase: 138585352.
  1-(1-Alkenyl)-sn-glycero-3-phosphoethanolamine <=> O-1-Alk-1-enyl-2-acyl-sn-glycero-3-phosphoethanolamine. Acyl-CoA + 1-(1-Alkenyl)-sn-glycero-3-phosphoethanolamine <=> CoA + O-1-Alk-1-enyl-2-acyl-sn-glycero-3-phosphoethanolamine (R04413, EC 2.3.1.121). Catalysed by lysophospholipid acyltransferase: lpcat4.
  O-1-Alk-1-enyl-2-acyl-sn-glycero-3-phosphoethanolamine <=> 1-Alkyl-2-acylglycerophosphoethanolamine. 1-Alkyl-2-acylglycerophosphoethanolamine + 2 Ferrocytochrome b5 + Oxygen + 2 H+ <=> O-1-Alk-1-enyl-2-acyl-sn-glycero-3-phosphoethanolamine + 2 Ferricytochrome b5 + 2 H2O (R04571, EC 1.14.19.77). Catalysed by plasmanylethanolamine desaturase: peds1b (138589436), peds1a (138612873).
  O-1-Alk-1-enyl-2-acyl-sn-glycero-3-phosphoethanolamine <=> 1-Alkenyl-2-acylglycerol. O-1-Alk-1-enyl-2-acyl-sn-glycero-3-phosphoethanolamine + CMP <=> 1-Alkenyl-2-acylglycerol + CDP-ethanolamine (R07384, EC 2.7.8.1). Catalysed by ethanolaminephosphotransferase: selenoi; choline/ethanolamine phosphotransferase: cept1b.
  O-1-Alk-1-enyl-2-acyl-sn-glycero-3-phosphoethanolamine <=> 2-Acyl-1-(1-alkenyl)-sn-glycero-3-phosphate. O-1-Alk-1-enyl-2-acyl-sn-glycero-3-phosphoethanolamine + H2O <=> 2-Acyl-1-(1-alkenyl)-sn-glycero-3-phosphate + Ethanolamine (R07385, EC 3.1.4.4). Catalysed by phospholipase D1/2: pld1a, pld2, pld1b; phospholipase D3/4: 138591302, pld3.
  Phosphatidylinositol-3,4,5-trisphosphate <=> 1-Phosphatidyl-D-myo-inositol 4,5-bisphosphate. Phosphatidylinositol-3,4,5-trisphosphate + H2O <=> 1-Phosphatidyl-D-myo-inositol 4,5-bisphosphate + Orthophosphate (R04513, EC 3.1.3.67). Catalysed by phosphatidylinositol-3,4,5-trisphosphate 3-phosphatase and dual-specificity protein phosphatase PTEN: 138588433, ptenb.
  Phosphatidylinositol-3,4,5-trisphosphate <=> 1-Phosphatidyl-D-myo-inositol 4,5-bisphosphate. ATP + 1-Phosphatidyl-D-myo-inositol 4,5-bisphosphate <=> ADP + Phosphatidylinositol-3,4,5-trisphosphate (R04545, EC 2.7.1.153). Catalysed by phosphatidylinositol-4,5-bisphosphate 3-kinase catalytic subunit alpha/beta/delta: pik3cd (138589528), 138600565; phosphatidylinositol-4,5-bisphosphate 3-kinase catalytic subunit gamma: pik3cg (138599719), 138611875.
  D-Galactosyl-N-acetyl-D-galactosaminyl-(N-acetylneuraminyl)-D-galactosyl-D-glucosylceramide <=> N-Acetyl-D-galactosaminyl-(N-acetylneuraminyl)-D-galactosyl-D-glucosylceramide. D-Galactosyl-N-acetyl-D-galactosaminyl-(N-acetylneuraminyl)-D-galactosyl-D-glucosylceramide + H2O <=> N-Acetyl-D-galactosaminyl-(N-acetylneuraminyl)-D-galactosyl-D-glucosylceramide + D-Galactose (R04633, EC 3.2.1.23). Catalysed by beta-galactosidase: glb1.
  N-Acetyl-D-galactosaminyl-(N-acetylneuraminyl)-D-galactosyl-D-glucosylceramide <=> GM3. N-Acetyl-D-galactosaminyl-(N-acetylneuraminyl)-D-galactosyl-D-glucosylceramide + H2O <=> GM3 + N-Acetyl-D-galactosamine (R04586, EC 3.2.1.52). Catalysed by hexosaminidase: hexb, hexa.
  GM3 <=> Lactosylceramide. Lactosylceramide + N-Acetylneuraminate <=> GM3 + H2O (R03491, EC 3.2.1.18). Catalysed by sialidase-1: neu1; sialidase-2/3/4: neu3.1.
  21-Deoxycortisol <=> 11beta-Hydroxyprogesterone. 21-Deoxycortisol + [Oxidized NADPH---hemoprotein reductase] + H2O <=> 11beta-Hydroxyprogesterone + [Reduced NADPH---hemoprotein reductase] + Oxygen (R04852, EC 1.14.14.19). Catalysed by steroid 17alpha-monooxygenase / 17alpha-hydroxyprogesterone deacetylase: cyp17a1, cyp17a2.
  5-Hydroxyindoleacetaldehyde <=> 5-Hydroxyindoleacetate. 5-Hydroxyindoleacetaldehyde + NAD+ + H2O <=> 5-Hydroxyindoleacetate + H+ + NADH (R04903, EC 1.2.1.3). Catalysed by aldehyde dehydrogenase (NAD+): 138583794, aldh3a2b, aldh16a1, 138604588, 138604592; aldehyde dehydrogenase family 9 member A1: aldh9a1a.1, aldh9a1b; aldehyde dehydrogenase family 7 member A1: aldh7a1.
  5-Hydroxyindoleacetaldehyde <=> 5-Hydroxyindoleacetate. 5-Hydroxyindoleacetaldehyde + Oxygen + H2O <=> 5-Hydroxyindoleacetate + Hydrogen peroxide (R04904, EC 1.2.3.1). Catalysed by aldehyde oxidase: aox6.
  5-Hydroxykynurenamine <=> 4,6-Dihydroxyquinoline. 5-Hydroxykynurenamine + H2O + Oxygen <=> 4,6-Dihydroxyquinoline + Ammonia + Hydrogen peroxide + H2O (R04908, EC 1.4.3.4). Catalysed by monoamine oxidase: maoa, 138605228.
  5-Hydroxykynurenamine <=> 5-Hydroxykynurenine. 5-Hydroxykynurenamine + CO2 <=> 5-Hydroxykynurenine (R04909, EC 4.1.1.28). Catalysed by aromatic-L-amino-acid/L-tryptophan decarboxylase: ddc.
  Se-Methyl-L-selenocysteine <=> Methaneselenol. Se-Methyl-L-selenocysteine + H2O <=> Pyruvate + Ammonia + Methaneselenol (R09366, EC 4.4.1.1). Catalysed by cystathionine gamma-lyase: 138607173.
  Selenohomocysteine <=> L-Selenomethionine. Selenohomocysteine + 5-Methyltetrahydropteroyltri-L-glutamate <=> L-Selenomethionine + Tetrahydropteroyltri-L-glutamate (R09365, EC 2.1.1.13). Catalysed by 5-methyltetrahydrofolate--homocysteine methyltransferase: mtr.
  L-Selenomethionine <=> Methaneselenol. L-Selenomethionine + H2O <=> Methaneselenol + Ammonia + 2-Oxobutanoate (R04770, EC 4.4.1.1). Catalysed by cystathionine gamma-lyase: 138607173.
  L-Selenomethionine <=> Selenomethionyl-tRNA(Met). ATP + L-Selenomethionine + tRNA(Met) <=> AMP + Diphosphate + Selenomethionyl-tRNA(Met) (R04773, EC 6.1.1.10). Catalysed by methionyl-tRNA synthetase: mars2 (138598604), mars1 (138605521).
  D-Urobilinogen <=> Bilirubin beta-diglucuronide. Bilirubin beta-diglucuronide + 2 H2O + 3 Reduced acceptor <=> D-Urobilinogen + 2 D-Glucuronate + 3 Acceptor (R04979, EC 3.2.1.31). Catalysed by beta-glucuronidase: gusb.
  GA1 <=> GA2. GA1 + H2O <=> GA2 + D-Galactose (R05112, EC 3.2.1.23). Catalysed by beta-galactosidase: glb1.
  GA2 <=> Lactosylceramide. GA2 + H2O <=> Lactosylceramide + N-Acetyl-D-galactosamine (R03492, EC 3.2.1.52). Catalysed by hexosaminidase: hexb, hexa.
  trans-3-Chloroacrylic acid <=> trans-3-Chloroallyl aldehyde. trans-3-Chloroallyl aldehyde + H2O <=> trans-3-Chloroacrylic acid + 2 H+ (R05237, EC 1.2.1.3). Catalysed by aldehyde dehydrogenase (NAD+): 138583794, aldh3a2b, aldh16a1, 138604588, 138604592.
